folate polyglutamylation in an organism or community that the file does not name
Subsystem of B_producta (DriesClose/Validation-PaRMMoSaHN), a genome-scale metabolic model of an organism or community that the file does not name. It holds 7 reactions and 5 genes.

1. 7,8-dihydropteroate:L-glutamate ligase (ADP-forming) (rxn01603_c0), EC 6.3.2.12
   ATP + L-Glutamate + Dihydropteroate → Phosphate + H+ + ADP + Dihydrofolate  (cytosol)
   Genes: OCPOBL_24430 or OCPOBL_25700

2. Tetrahydrofolate:L-glutamate gamma-ligase (ADP-forming) (rxn00689_c0), EC 6.3.2.17
   ATP + L-Glutamate + Tetrahydrofolate → Phosphate + H+ + ADP + THF-L-glutamate  (cytosol)
   Genes: OCPOBL_24430 or OCPOBL_25700

3. Formate:tetrahydrofolate ligase (ADP-forming) (rxn00690_c0), EC 6.3.4.3
   ATP + Formate + Tetrahydrofolate → Phosphate + ADP + 10-Formyltetrahydrofolate  (cytosol)
   Genes: OCPOBL_15075

4. 10-Formyltetrahydrofolate:L-glutamate ligase (ADP-forming) (rxn01210_c0), EC 6.3.2.12
   ATP + L-Glutamate + 10-Formyltetrahydrofolate → Phosphate + H+ + ADP + 10-Formyl-THF-L-glutamate  (cytosol)
   Genes: OCPOBL_24430 or OCPOBL_25700

5. 10-Formyltetrahydrofolyl L-glutamate:L-glutamate gamma-ligase (ADP-forming) (rxn06882_c0), EC 6.3.2.17
   ATP + L-Glutamate + 10-Formyl-THF-L-glutamate → Phosphate + H+ + ADP + 10-Formyl-THF-polyglutamate  (cytosol)
   Genes: OCPOBL_24430 or OCPOBL_25700

6. 5,10-Methylenetetrahydrofolate:glycine hydroxymethyltransferase (rxn00692_c0), EC 2.1.2.1
   H2O + Glycine + 5-10-Methylenetetrahydrofolate ⇌ L-Serine + Tetrahydrofolate  (cytosol)
   Genes: OCPOBL_23760 or OCPOBL_26930

7. 5,10-methylenetetrahydromethanopterin:glycine hydroxymethyltransferase (rxn15964_c0), EC 2.1.2.1
   L-Serine + H4MPT → H2O + Glycine + 5,10-Methylenetetrahydromethanopterin  (cytosol)
   Genes: OCPOBL_23760 or OCPOBL_26930 Closed in the default model.